AGORA2 Streptococcus agalactiae MRI Z1 202: Transport, extracellular (part 3 of 3)
Organism: Streptococcus agalactiae MRI Z1 202
473 reactions and 133 genes.

reaction | equation | compartment | EC | gene rule | PMID
N_OH_PHTN_GLCt: transport of D-Glucuronate N-Hydroxylated Phenacetin Glucuronide | N-Hydroxylated Phenacetin Glucuronide [extracellular space] → N-Hydroxylated Phenacetin Glucuronide [cytosol] | several | - | 1154839.3.377_58.peg or 1154839.3.378_58.peg | -
N_OH_PHTNte: beta-glucuronidase reaction product export N-Hydroxylated Phenacetin | N-Hydroxylated Phenacetin [cytosol] → N-Hydroxylated Phenacetin [extracellular space] | several | - | - | -
O2t5i: O2 transport in via diffusion | O2 [extracellular space] → O2 [cytosol] | several | - | - | -
ODSM_EGLTMN_GLCt: transport of D-Glucuronate O-Desmethylepigalantamine Glucuronide | O-Desmethylepigalantamine Glucuronide [extracellular space] → O-Desmethylepigalantamine Glucuronide [cytosol] | several | - | 1154839.3.377_58.peg or 1154839.3.378_58.peg | -
ODSM_EGLTMNte: beta-glucuronidase reaction product export O-Desmethylepigalantamine | O-Desmethylepigalantamine [cytosol] → O-Desmethylepigalantamine [extracellular space] | several | - | - | -
ODSM_GLTMN_GLCt: transport of D-Glucuronate O-Desmethylgalantamine Glucuronide | O-Desmethylgalantamine Glucuronide [extracellular space] → O-Desmethylgalantamine Glucuronide [cytosol] | several | - | 1154839.3.377_58.peg or 1154839.3.378_58.peg | -
ODSM_GLTMNte: beta-glucuronidase reaction product export O-Desmethylgalantamine | O-Desmethylgalantamine [cytosol] → O-Desmethylgalantamine [extracellular space] | several | - | - | -
OH_ETR_GLCt: transport of D-Glucuronate Etravarine Monohydroxylated Glucuronide (M7) | Etravarine Monohydroxylated Glucuronide (M7) [extracellular space] → Etravarine Monohydroxylated Glucuronide (M7) [cytosol] | several | - | 1154839.3.377_58.peg or 1154839.3.378_58.peg | -
OH_ETRte: beta-glucuronidase reaction product export Etravarine Monohydroxylated (M1  M2  M3) | Etravarine Monohydroxylated (M1, M2, M3) [cytosol] → Etravarine Monohydroxylated (M1, M2, M3) [extracellular space] | several | - | - | -
OH_PBL_GLCt: transport of D-Glucuronate Phenobarbital O-Glucuronide | Phenobarbital O-Glucuronide [extracellular space] → Phenobarbital O-Glucuronide [cytosol] | several | - | 1154839.3.377_58.peg or 1154839.3.378_58.peg | -
OH_PBLte: beta-glucuronidase reaction product export P-Hydroxyphenobarbital | P-Hydroxyphenobarbital [cytosol] → P-Hydroxyphenobarbital [extracellular space] | several | - | - | -
PHEt2r: L-phenylalanine reversible transport via proton symport | proton [extracellular space] + L-phenylalanine [extracellular space] ⇌ proton [cytosol] + L-phenylalanine [cytosol] | several | - | - | -
PHPPA_GLCt: transport of D-Glucuronate 3-(3-hydroxyphenyl)propionate glucuronide | 3-(3-Hydroxyphenyl)Propionate Glucuronide [extracellular space] → 3-(3-Hydroxyphenyl)Propionate Glucuronide [cytosol] | several | - | 1154839.3.377_58.peg or 1154839.3.378_58.peg | -
PHPPAte: beta-glucuronidase reaction product export 3-(3-hydroxyphenyl)propionate | p-hydroxyphenylpropionic acid [cytosol] → p-hydroxyphenylpropionic acid [extracellular space] | several | - | - | -
PHTN_GLCt: transport of D-Glucuronate Phenacetin Glucuronide | Phenacetin Glucuronide [extracellular space] → Phenacetin Glucuronide [cytosol] | several | - | 1154839.3.377_58.peg or 1154839.3.378_58.peg | -
PIabc: phosphate transport via ABC system | ATP [cytosol] + Water [cytosol] + hydrogenphosphate [extracellular space] → ADP [cytosol] + proton [cytosol] + 2 hydrogenphosphate [cytosol] | several | 3.6.3.27 | (SAG0115_RS0103315 or SAG0115_RS0107055) and (SAG0115_RS0103305 or SAG0115_RS0107050 or SAG0115_RS0103310) and (SAG0115_RS0107065 or SAG0115_RS0103325) and (SAG0115_RS0107060 or SAG0115_RS0103320) | -
PNTOabc: Pantothenate transport via ECF transporter | ATP [cytosol] + Water [cytosol] + (R)-Pantothenate [extracellular space] → ADP [cytosol] + proton [cytosol] + hydrogenphosphate [cytosol] + (R)-Pantothenate [cytosol] | several | - | 1154839.3.732.peg | -
PROB_GLCt: transport of D-Glucuronate Probenecid Acyl Beta-D-Glucuronide | Probenecid Acyl Beta-D-Glucuronide [extracellular space] → Probenecid Acyl Beta-D-Glucuronide [cytosol] | several | - | 1154839.3.377_58.peg or 1154839.3.378_58.peg | -
PROBte: beta-glucuronidase reaction product export Probenecid | Probenecid [cytosol] → Probenecid [extracellular space] | several | - | - | -
PRONT_GLCt: transport of D-Glucuronate Prontosil Glucuronide | Prontosil Glucuronide [extracellular space] → Prontosil Glucuronide [cytosol] | several | - | 1154839.3.377_58.peg or 1154839.3.378_58.peg | -
PRONTte: beta-glucuronidase reaction product export Prontosil | Prontosil [cytosol] → Prontosil [extracellular space] | several | - | - | -
PROPL_GLCt: transport of D-Glucuronate Propranolol Glucuronide | Propranolol Glucuronide [extracellular space] → Propranolol Glucuronide [cytosol] | several | - | 1154839.3.377_58.peg or 1154839.3.378_58.peg | -
PROPLte: beta-glucuronidase reaction product export Propranolol | Propranolol [cytosol] → Propranolol [extracellular space] | several | - | - | -
PROabc: L-proline transport via ABC system | ATP [cytosol] + Water [cytosol] + L-proline [extracellular space] → ADP [cytosol] + proton [cytosol] + hydrogenphosphate [cytosol] + L-proline [cytosol] | several | - | SAG0115_RS0104590 or SAG0115_RS0104595 | -
PRX_MII_GLCt: transport of D-Glucuronate Paroxetine Mii Glucuronide | Paroxetine Mii Glucuronide [extracellular space] → Paroxetine Mii Glucuronide [cytosol] | several | - | 1154839.3.377_58.peg or 1154839.3.378_58.peg | -
PRX_MIIte: beta-glucuronidase reaction product export Paroxetine Mii | Paroxetine Mii [cytosol] → Paroxetine Mii [extracellular space] | several | - | - | -
PRX_MI_GLCt: transport of D-Glucuronate Paroxetine Mi Glucuronide | Paroxetine Mi Glucuronide [extracellular space] → Paroxetine Mi Glucuronide [cytosol] | several | - | 1154839.3.377_58.peg or 1154839.3.378_58.peg | -
PRX_MIte: beta-glucuronidase reaction product export Paroxetine Mi | Paroxetine Mi [cytosol] → Paroxetine Mi [extracellular space] | several | - | - | -
PTRCabc: Putrescine-ABC transport | ATP [cytosol] + Water [cytosol] + Putrescine [extracellular space] → ADP [cytosol] + proton [cytosol] + hydrogenphosphate [cytosol] + Putrescine [cytosol] | several | 3.6.3.31 | unknown gene and SAG0115_RS0104155 and SAG0115_RS0104145 and unknown genes and SAG0115_RS0104140 and SAG0115_RS0104150 | -
PTVSTGLUCt: transport of D-Glucuronate pitavastatin-glucuronide | pitavastatin-glucuronide [extracellular space] → pitavastatin-glucuronide [cytosol] | several | - | 1154839.3.377_58.peg or 1154839.3.378_58.peg | -
PTVSTte: beta-glucuronidase reaction product export pitavastatin | pitavastatin [cytosol] → pitavastatin [extracellular space] | several | - | - | -
PVSGLUCt: transport of D-Glucuronate pravastatin glucuronide | pravastatin glucuronide [extracellular space] → pravastatin glucuronide [cytosol] | several | - | 1154839.3.377_58.peg or 1154839.3.378_58.peg | -
PVSte: beta-glucuronidase reaction product export pravastatin | pravastatin [cytosol] → pravastatin [extracellular space] | several | - | - | -
Q8abc: Ubiquinone-8 uptake via ABC transporter | ATP [cytosol] + Water [cytosol] + Ubiquinone-8 [extracellular space] → ADP [cytosol] + proton [cytosol] + hydrogenphosphate [cytosol] + Ubiquinone-8 [cytosol] | several | - | - | -
R406_GLCt: transport of D-Glucuronate Lactam N-Glucuronide Of R406 | Lactam N-Glucuronide Of R406 [extracellular space] → Lactam N-Glucuronide Of R406 [cytosol] | several | - | 1154839.3.377_58.peg or 1154839.3.378_58.peg | -
R406te: beta-glucuronidase reaction product export R406 | R406 [cytosol] → R406 [extracellular space] | several | - | - | -
R529_GLCt: transport of D-Glucuronate Glucuronide R529 | Glucuronide R529 [extracellular space] → Glucuronide R529 [cytosol] | several | - | 1154839.3.377_58.peg or 1154839.3.378_58.peg | -
R529te: beta-glucuronidase reaction product export R529 | R529 [cytosol] → R529 [extracellular space] | several | - | - | -
REGFNB_GLCt: Transport of regorafenib-glucuronide | regorafenib-N-ß-glucuronide [extracellular space] → regorafenib-N-ß-glucuronide [cytosol] | several | - | 1154839.3.377_58.peg or 1154839.3.378_58.peg | -
REGFNBte: beta-glucuronidase reaction product export regorafenib | Regorafenib [cytosol] → Regorafenib [extracellular space] | several | - | - | -
REP_GLCt: transport of D-Glucuronate Repaglinide Acyl-Beta-D-Glucuronide | Repaglinide Acyl-Beta-D-Glucuronide [extracellular space] → Repaglinide Acyl-Beta-D-Glucuronide [cytosol] | several | - | 1154839.3.377_58.peg or 1154839.3.378_58.peg | -
REPte: beta-glucuronidase reaction product export Repaglinide | Repaglinide [cytosol] → Repaglinide [extracellular space] | several | - | - | -
RIBFLVt2r: riboflavin transport in via proton symport reversible | proton [extracellular space] + Riboflavin [extracellular space] ⇌ proton [cytosol] + Riboflavin [cytosol] | several | - | SAG0115_RS0100395 | -
RIBFLVt3: Riboflavin Transport (ATP Dependent) | ATP [cytosol] + Water [cytosol] + Riboflavin [extracellular space] → ADP [cytosol] + proton [cytosol] + hydrogenphosphate [cytosol] + Riboflavin [cytosol] | several | - | 1154839.3.78.peg | -
RPN_104557_CB_GLCt: transport of D-Glucuronate SKF 104557 Carbamyl Glucuronide | SKF 104557 Carbamyl Glucuronide [extracellular space] → SKF 104557 Carbamyl Glucuronide [cytosol] | several | - | 1154839.3.377_58.peg or 1154839.3.378_58.peg | -
RPN_104557te: beta-glucuronidase reaction product export SKF 104557  (N-Despropyl Ropinirole) | SKF 104557 (N-Despropyl Ropinirole) [cytosol] → SKF 104557 (N-Despropyl Ropinirole) [extracellular space] | several | - | - | -
RPN_96990_GLCt: transport of D-Glucuronate SKF 96990 Glucuronide | SKF 96990 Glucuronide [extracellular space] → SKF 96990 Glucuronide [cytosol] | several | - | 1154839.3.377_58.peg or 1154839.3.378_58.peg | -
RPN_96990te: beta-glucuronidase reaction product export SKF 96990 | SKF 96990 [cytosol] → SKF 96990 [extracellular space] | several | - | - | -
RPN_OH_GLCt: transport of D-Glucuronate SKF 89124 Glucuronide | SKF 89124 Glucuronide [extracellular space] → SKF 89124 Glucuronide [cytosol] | several | - | 1154839.3.377_58.peg or 1154839.3.378_58.peg | -
RPN_OHte: beta-glucuronidase reaction product export Hydroxy Ropinirole | Hydroxy Ropinirole [cytosol] → Hydroxy Ropinirole [extracellular space] | several | - | - | -
RSVGLUCt: transport of D-Glucuronate rosuvastatin-glucuronide | rosuvastatin-glucuronide [extracellular space] → rosuvastatin-glucuronide [cytosol] | several | - | 1154839.3.377_58.peg or 1154839.3.378_58.peg | -
RSVte: beta-glucuronidase reaction product export rosuvastatin | rosuvastatin [cytosol] → rosuvastatin [extracellular space] | several | - | - | -
R_6OH_WARF_GLCt: transport of D-Glucuronate R-6-Hydroxywarfarin Glucuronate | R-6-Hydroxywarfarin Glucuronate [extracellular space] → R-6-Hydroxywarfarin Glucuronate [cytosol] | several | - | 1154839.3.377_58.peg or 1154839.3.378_58.peg | -
R_6OH_WARFte: beta-glucuronidase reaction product export R-6-Hydroxywarfarin | R-6-Hydroxywarfarin [cytosol] → R-6-Hydroxywarfarin [extracellular space] | several | - | - | -
R_7OH_WARF_GLCt: transport of D-Glucuronate R-7-Hydroxy Warfarin Glucuronate | R-7-Hydroxy Warfarin Glucuronate [extracellular space] → R-7-Hydroxy Warfarin Glucuronate [cytosol] | several | - | 1154839.3.377_58.peg or 1154839.3.378_58.peg | -
R_7OH_WARFte: beta-glucuronidase reaction product export R-7-Hydroxywarfarin | R-7-Hydroxywarfarin [cytosol] → R-7-Hydroxywarfarin [extracellular space] | several | - | - | -
R_8OH_WARF_GLCt: transport of D-Glucuronate R-8-Hydroxywarfarin Glucuronate | R-8-Hydroxywarfarin Glucuronate [extracellular space] → R-8-Hydroxywarfarin Glucuronate [cytosol] | several | - | 1154839.3.377_58.peg or 1154839.3.378_58.peg | -
R_8OH_WARFte: beta-glucuronidase reaction product export R-8-Hydroxywarfarin | R-8-Hydroxywarfarin [cytosol] → R-8-Hydroxywarfarin [extracellular space] | several | - | - | -
SALCpts: salicin transport via PEP:Pyr PTS | Phosphoenolpyruvate [cytosol] + Salicin [extracellular space] → Pyruvate [cytosol] + Salicin 6-phosphate [cytosol] | several | - | SAG0115_RS0102535 and (SAG0115_RS0102375 or SAG0115_RS0107785) and (SAG0115_RS0102375 or SAG0115_RS0107785) and unknown gene and (SAG0115_RS0102375 or SAG0115_RS0107785) | -
SBTpts: D sorbitol transport via PEPPyr PTS | Phosphoenolpyruvate [cytosol] + D-glucitol [extracellular space] → Pyruvate [cytosol] + D-Sorbitol 6-phosphate [cytosol] | several | - | SAG0115_RS0102535 and unknown genes | -
SB_611855te: beta-glucuronidase reaction product export Sb-611855 (Intermediate Of M3) | Sb-611855 (Intermediate Of M3) [cytosol] → Sb-611855 (Intermediate Of M3) [extracellular space] | several | - | - | -
SB_Yte: beta-glucuronidase reaction product export Sb_Y (Intermediate Of M4) | Sb_Y (Intermediate Of M4) [cytosol] → Sb_Y (Intermediate Of M4) [extracellular space] | several | - | - | -
SCH_488128t: transport of D-Glucuronate SCH 488128 | SCH 488128 [extracellular space] → SCH 488128 [cytosol] | several | - | 1154839.3.377_58.peg or 1154839.3.378_58.peg | -
SCH_57871_GLCt: transport of D-Glucuronate SCH 57871 Glucuronide | SCH 57871 Glucuronide [extracellular space] → SCH 57871 Glucuronide [cytosol] | several | - | 1154839.3.377_58.peg or 1154839.3.378_58.peg | -
SCH_57871te: beta-glucuronidase reaction product export SCH 57871 | SCH 57871 [cytosol] → SCH 57871 [extracellular space] | several | - | - | -
SERt2r: L-serine reversible transport via proton symport | proton [extracellular space] + L-serine [extracellular space] ⇌ proton [cytosol] + L-serine [cytosol] | several | - | - | -
SFND_1689_GLCt: transport of D-Glucuronate Nw 1689 Acyl Glucuronide | Nw 1689 Acyl Glucuronide [extracellular space] → Nw 1689 Acyl Glucuronide [cytosol] | several | - | 1154839.3.377_58.peg or 1154839.3.378_58.peg | -
SFND_1689te: beta-glucuronidase reaction product export Nw 1689 (N-Dealkylated Safinamide) | Nw 1689 (N-Dealkylated Safinamide) [cytosol] → Nw 1689 (N-Dealkylated Safinamide) [extracellular space] | several | - | - | -
SFTZ_GLCt: transport of D-Glucuronate Sulfathiazole Glucuronide | Sulfathiazole Glucuronide [extracellular space] → Sulfathiazole Glucuronide [cytosol] | several | - | 1154839.3.377_58.peg or 1154839.3.378_58.peg | -
SFTZte: beta-glucuronidase reaction product export Sulfathiazole | Sulfathiazole [cytosol] → Sulfathiazole [extracellular space] | several | - | - | -
SIMVGLUCt: transport of D-Glucuronate simvastatin-acyl-glucuronide | simvastatin-acyl-glucuronide [extracellular space] → simvastatin-acyl-glucuronide [cytosol] | several | - | 1154839.3.377_58.peg or 1154839.3.378_58.peg | -
SMAP_GLCt: transport of D-Glucuronate 2-Sulfamoylacetylphenol Glucuronide | 2-Sulfamoylacetylphenol Glucuronide [extracellular space] → 2-Sulfamoylacetylphenol Glucuronide [cytosol] | several | - | 1154839.3.377_58.peg or 1154839.3.378_58.peg | -
SMAPte: beta-glucuronidase reaction product export 2-Sulfamoylacetylphenol | 2-Sulfamoylacetylphenol [cytosol] → 2-Sulfamoylacetylphenol [extracellular space] | several | - | - | -
SMVACIDte: beta-glucuronidase reaction product export simvastatin dihydroxy acid form | simvastatin dihydroxy acid form [cytosol] → simvastatin dihydroxy acid form [extracellular space] | several | - | - | -
SN38Gt: transport of D-Glucuronate SN38 glucuronide | SN38 glucuronide [extracellular space] → SN38 glucuronide [cytosol] | several | - | 1154839.3.377_58.peg or 1154839.3.378_58.peg | -
SN38te: beta-glucuronidase reaction product export SN-38 (active metabolite of irinotecan) | SN-38 [cytosol] → SN-38 [extracellular space] | several | - | - | -
SO4t2: sulfate transport in via proton symport | proton [extracellular space] + sulfate [extracellular space] ⇌ proton [cytosol] + sulfate [cytosol] | several | - | - | -
SPMDabc: spermidine transport via ABC system | ATP [cytosol] + Water [cytosol] + Spermidine [extracellular space] → ADP [cytosol] + proton [cytosol] + hydrogenphosphate [cytosol] + Spermidine [cytosol] | several | 3.6.3.31 | unknown gene and SAG0115_RS0104140 and unknown gene and SAG0115_RS0104150 and SAG0115_RS0104155 and SAG0115_RS0104145 and unknown gene | -
SPZ_GLCt: transport of D-Glucuronate Sulfinpyrazone Glucuronide | Sulfinpyrazone Glucuronide [extracellular space] → Sulfinpyrazone Glucuronide [cytosol] | several | - | 1154839.3.377_58.peg or 1154839.3.378_58.peg | -
SPZ_SFN_GLCt: transport of D-Glucuronate Sulfinpyrazone Sulfone Glucuronide | Sulfinpyrazone Sulfone Glucuronide [extracellular space] → Sulfinpyrazone Sulfone Glucuronide [cytosol] | several | - | 1154839.3.377_58.peg or 1154839.3.378_58.peg | -
SPZ_SFNte: beta-glucuronidase reaction product export Sulfinpyrazone Sulfone | Sulfinpyrazone Sulfone [cytosol] → Sulfinpyrazone Sulfone [extracellular space] | several | - | - | -
SPZte: beta-glucuronidase reaction product export Sulfinpyrazone | Sulfinpyrazone [cytosol] → Sulfinpyrazone [extracellular space] | several | - | - | -
STG_M3t: transport of D-Glucuronate Sitagliptin M3 (Ether Glucuronide Conjugate Of A Hydroxylated Derivative) | Sitagliptin M3 (Ether Glucuronide Conjugate Of A Hydroxylated Derivative) [extracellular space] → Sitagliptin M3 (Ether Glucuronide Conjugate Of A Hydroxylated Derivative) [cytosol] | several | - | 1154839.3.377_58.peg or 1154839.3.378_58.peg | -
STG_M4t: transport of D-Glucuronate Sitagliptin M4 (N-Carbomyl Glucuronide Conjugate) | Sitagliptin M4 (N-Carbomyl Glucuronide Conjugate) [extracellular space] → Sitagliptin M4 (N-Carbomyl Glucuronide Conjugate) [cytosol] | several | - | 1154839.3.377_58.peg or 1154839.3.378_58.peg | -
STGte: beta-glucuronidase reaction product export Sitagliptin | Sitagliptin [cytosol] → Sitagliptin [extracellular space] | several | - | - | -
SUCCt: Succinate transport via diffusion | Succinate [cytosol] ⇌ Succinate [extracellular space] | several | - | - | -
SUCpts: sucrose transport via PEP:Pyr PTS | Phosphoenolpyruvate [cytosol] + Sucrose [extracellular space] → Pyruvate [cytosol] + Sucrose 6-phosphate [cytosol] | several | 2.7.1.69 | SAG0115_RS0108825 and SAG0115_RS0102535 and SAG0115_RS0108825 and unknown gene | -
S_4OH_WARF_GLCt: transport of D-Glucuronate S-4-Hydroxywarfarin Glucuronate | S-4-Hydroxywarfarin Glucuronate [extracellular space] → S-4-Hydroxywarfarin Glucuronate [cytosol] | several | - | 1154839.3.377_58.peg or 1154839.3.378_58.peg | -
S_4OH_WARFte: beta-glucuronidase reaction product export S-4-Hydroxywarfarin | S-4-Hydroxywarfarin [cytosol] → S-4-Hydroxywarfarin [extracellular space] | several | - | - | -
S_6OH_WARF_GLCt: transport of D-Glucuronate S-6-Hydroxywarfarin Glucuronate | S-6-Hydroxywarfarin Glucuronate [extracellular space] → S-6-Hydroxywarfarin Glucuronate [cytosol] | several | - | 1154839.3.377_58.peg or 1154839.3.378_58.peg | -
S_6OH_WARFte: beta-glucuronidase reaction product export S-6-Hydroxywarfarin | S-6-Hydroxywarfarin [cytosol] → S-6-Hydroxywarfarin [extracellular space] | several | - | - | -
TATt: transport of D-Glucuronate N-(2-Methyl-3-Chlorophenyl)-Anthranilic Acid | N-(2-Methyl-3-Chlorophenyl)-Anthranilic Acid [extracellular space] → N-(2-Methyl-3-Chlorophenyl)-Anthranilic Acid [cytosol] | several | - | 1154839.3.377_58.peg or 1154839.3.378_58.peg | -
TGZ_GLCt: transport of D-Glucuronate Troglitazone Glucuronide | Troglitazone Glucuronide [extracellular space] → Troglitazone Glucuronide [cytosol] | several | - | 1154839.3.377_58.peg or 1154839.3.378_58.peg | -
TGZte: beta-glucuronidase reaction product export Troglitazone | Troglitazone [cytosol] → Troglitazone [extracellular space] | several | - | - | -
THMabc: thiamine transport via ABC system | ATP [cytosol] + Water [cytosol] + Thiamin [extracellular space] → ADP [cytosol] + proton [cytosol] + hydrogenphosphate [cytosol] + Thiamin [cytosol] | several | - | 1154839.3.498.peg | -
THRt2r: L-threonine reversible transport via proton symport | proton [extracellular space] + L-threonine [extracellular space] ⇌ proton [cytosol] + L-threonine [cytosol] | several | - | - | -
THSACMPte: beta-glucuronidase reaction product export thiomethyl-sulphoxide-conjugate-acetaminophen | thiomethyl-sulphoxide-conjugate-acetaminophen [cytosol] → thiomethyl-sulphoxide-conjugate-acetaminophen [extracellular space] | several | - | - | -
TLF_A_1Ate: beta-glucuronidase reaction product export Tolfenamic Acid 1A | Tolfenamic Acid 1A [cytosol] → Tolfenamic Acid 1A [extracellular space] | several | - | - | -
TLF_A_1Bte: beta-glucuronidase reaction product export Tolfenamic Acid 1B | Tolfenamic Acid 1B [cytosol] → Tolfenamic Acid 1B [extracellular space] | several | - | - | -
TLF_A_1Xte: beta-glucuronidase reaction product export Tolfenamic Acid 1X | Tolfenamic Acid 1X [cytosol] → Tolfenamic Acid 1X [extracellular space] | several | - | - | -
TLF_A_2Ate: beta-glucuronidase reaction product export Tolfenamic Acid 2A | Tolfenamic Acid 2A [cytosol] → Tolfenamic Acid 2A [extracellular space] | several | - | - | -
TLF_A_2te: beta-glucuronidase reaction product export Tolfenamic Acid 2 | Tolfenamic Acid 2 [cytosol] → Tolfenamic Acid 2 [extracellular space] | several | - | - | -
TLF_A_3te: beta-glucuronidase reaction product export Tolfenamic Acid 3 | Tolfenamic Acid 3 [cytosol] → Tolfenamic Acid 3 [extracellular space] | several | - | - | -
TLF_A_4te: beta-glucuronidase reaction product export Tolfenamic Acid 4 | Tolfenamic Acid 4 [cytosol] → Tolfenamic Acid 4 [extracellular space] | several | - | - | -
TLF_A_M1t: transport of D-Glucuronate N-(2-Hydroxymethyl-3-Chlorophenyl)-Anthranilic Acid | N-(2-Hydroxymethyl-3-Chlorophenyl)-Anthranilic Acid [extracellular space] → N-(2-Hydroxymethyl-3-Chlorophenyl)-Anthranilic Acid [cytosol] | several | - | 1154839.3.377_58.peg or 1154839.3.378_58.peg | -
TLF_A_M2t: transport of D-Glucuronate N-(2-Hydroxymethyl-3-Chloro-4-Hydroxyphenyl)-Anthranilic Acid | N-(2-Hydroxymethyl-3-Chloro-4-Hydroxyphenyl)-Anthranilic Acid [extracellular space] → N-(2-Hydroxymethyl-3-Chloro-4-Hydroxyphenyl)-Anthranilic Acid [cytosol] | several | - | 1154839.3.377_58.peg or 1154839.3.378_58.peg | -
TLF_A_M3t: transport of D-Glucuronate N-(2-Formyl-3-Chlorophenyl) Anthranilic Acid | N-(2-Formyl-3-Chlorophenyl) Anthranilic Acid [extracellular space] → N-(2-Formyl-3-Chlorophenyl) Anthranilic Acid [cytosol] | several | - | 1154839.3.377_58.peg or 1154839.3.378_58.peg | -
TLF_A_M4At: transport of D-Glucuronate Tolfenamic Acid M4A | Tolfenamic Acid M4A [extracellular space] → Tolfenamic Acid M4A [cytosol] | several | - | 1154839.3.377_58.peg or 1154839.3.378_58.peg | -
TLF_A_M4t: transport of D-Glucuronate N-(2-Methyl-3- Chloro-4-Hydroxyphenyl)-Anthranilic Acid | N-(2-Methyl-3- Chloro-4-Hydroxyphenyl)-Anthranilic Acid [extracellular space] → N-(2-Methyl-3- Chloro-4-Hydroxyphenyl)-Anthranilic Acid [cytosol] | several | - | 1154839.3.377_58.peg or 1154839.3.378_58.peg | -
TLF_A_M5At: transport of D-Glucuronate Tolfenamic Acid M5A | Tolfenamic Acid M5A [extracellular space] → Tolfenamic Acid M5A [cytosol] | several | - | 1154839.3.377_58.peg or 1154839.3.378_58.peg | -
TLF_A_M5Bt: transport of D-Glucuronate Tolfenamic Acid M5B | Tolfenamic Acid M5B [extracellular space] → Tolfenamic Acid M5B [cytosol] | several | - | 1154839.3.377_58.peg or 1154839.3.378_58.peg | -
TLF_A_M6t: transport of D-Glucuronate N-(2-Carboxy-3-Chlorophenyl)-Anthranilic Acid | N-(2-Carboxy-3-Chlorophenyl)-Anthranilic Acid [extracellular space] → N-(2-Carboxy-3-Chlorophenyl)-Anthranilic Acid [cytosol] | several | - | 1154839.3.377_58.peg or 1154839.3.378_58.peg | -
TLF_A_M9t: transport of D-Glucuronate N-(2-Methyl-3-Chloro-4-Metoxyphenyl)-Anthranilic Acid | N-(2-Methyl-3-Chloro-4-Metoxyphenyl)-Anthranilic Acid [extracellular space] → N-(2-Methyl-3-Chloro-4-Metoxyphenyl)-Anthranilic Acid [cytosol] | several | - | 1154839.3.377_58.peg or 1154839.3.378_58.peg | -
TLF_Ate: beta-glucuronidase reaction product export Tolfenamic Acid | Tolfenamic Acid [cytosol] → Tolfenamic Acid [extracellular space] | several | - | - | -
TLMS_GLCt: transport of D-Glucuronate Telmisartan Glucuronide | Telmisartan Glucuronide [extracellular space] → Telmisartan Glucuronide [cytosol] | several | - | 1154839.3.377_58.peg or 1154839.3.378_58.peg | -
TLMSte: beta-glucuronidase reaction product export Telmisartan | Telmisartan [cytosol] → Telmisartan [extracellular space] | several | - | - | -
TMACMPte: beta-glucuronidase reaction product export thiomethyl-conjugate-acetaminophen | thiomethyl-conjugate-acetaminophen [cytosol] → thiomethyl-conjugate-acetaminophen [extracellular space] | several | - | - | -
TOLCP_AC_GLCt: transport of D-Glucuronate Tolcapone N-Acetyl Amino Glucuronide | Tolcapone N-Acetyl Amino Glucuronide [extracellular space] → Tolcapone N-Acetyl Amino Glucuronide [cytosol] | several | - | 1154839.3.377_58.peg or 1154839.3.378_58.peg | -
TOLCP_ACte: beta-glucuronidase reaction product export Tolcapone N-Acetyl Amino Metabolite | Tolcapone N-Acetyl Amino Metabolite [cytosol] → Tolcapone N-Acetyl Amino Metabolite [extracellular space] | several | - | - | -
TOLCP_AM_GLCt: transport of D-Glucuronate Tolcapone Amine Glucuronide | Tolcapone Amine Glucuronide [extracellular space] → Tolcapone Amine Glucuronide [cytosol] | several | - | 1154839.3.377_58.peg or 1154839.3.378_58.peg | -
TOLCP_AMte: beta-glucuronidase reaction product export Tolcapone Amine Derivative | Tolcapone Amine Derivative [cytosol] → Tolcapone Amine Derivative [extracellular space] | several | - | - | -
TOLCP_GLCt: transport of D-Glucuronate Tolcapone 3-Beta-D-Glucuronide | Tolcapone 3-Beta-D-Glucuronide [extracellular space] → Tolcapone 3-Beta-D-Glucuronide [cytosol] | several | - | 1154839.3.377_58.peg or 1154839.3.378_58.peg | -
TOLCPte: beta-glucuronidase reaction product export Tolcapone?è | Tolcapone [cytosol] → Tolcapone [extracellular space] | several | - | - | -
TPNOHte: beta-glucuronidase reaction product export Tempol Hydroxylamine | Tempol Hydroxylamine [cytosol] → Tempol Hydroxylamine [extracellular space] | several | - | - | -
TPNO_1GLC_4Gt: transport of D-Glucuronate Tempol 1-O-Glucuronide And 4-O-Glucoside | Tempol 1-O-Glucuronide And 4-O-Glucoside [extracellular space] → Tempol 1-O-Glucuronide And 4-O-Glucoside [cytosol] | several | - | 1154839.3.377_58.peg or 1154839.3.378_58.peg | -
TPNO_4GLCt: transport of D-Glucuronate Tempol 4-O-Glucuronide | Tempol 4-O-Glucuronide [extracellular space] → Tempol 4-O-Glucuronide [cytosol] | several | - | 1154839.3.377_58.peg or 1154839.3.378_58.peg | -
TPNO_4Gte: beta-glucuronidase reaction product export Tempol 4-O-Glucoside | Tempol 4-O-Glucoside [cytosol] → Tempol 4-O-Glucoside [extracellular space] | several | - | - | -
TREpts: trehalose transport via PEP:Pyr PTS | Phosphoenolpyruvate [cytosol] + Trehalose [extracellular space] → Pyruvate [cytosol] + alpha,alpha-Trehalose 6-phosphate [cytosol] | several | 2.7.1.69 | SAG0115_RS0108270 and unknown gene and SAG0115_RS0108270 and SAG0115_RS0102535 | -
TRPt2r: L-tryptophan reversible transport via proton symport | proton [extracellular space] + L-tryptophan [extracellular space] ⇌ proton [cytosol] + L-tryptophan [cytosol] | several | - | - | -
TSACMGLUCt: transport of D-Glucuronate thiomethyl-sulphoxide-acetaminophen-glucuronide | thiomethyl-sulphoxide-acetaminophen-glucuronide [extracellular space] → thiomethyl-sulphoxide-acetaminophen-glucuronide [cytosol] | several | - | 1154839.3.377_58.peg or 1154839.3.378_58.peg | -
TYRt2r: L-tyrosine reversible transport via proton symport | proton [extracellular space] + L-tyrosine [extracellular space] ⇌ proton [cytosol] + L-tyrosine [cytosol] | several | - | - | -
URAt2: uracil transport in via proton symport | proton [extracellular space] + uracil [extracellular space] → proton [cytosol] + uracil [cytosol] | several | - | SAG0115_RS0104340 | -
VALabc: L-valine transport via ABC system | ATP [cytosol] + Water [cytosol] + L-valine [extracellular space] → ADP [cytosol] + proton [cytosol] + hydrogenphosphate [cytosol] + L-valine [cytosol] | several | - | 1154839.3.1822_22.peg or 1154839.3.1823_23.peg or 1154839.3.1824_26.peg or 1154839.3.1825_25.peg or 1154839.3.1826_24.peg | -
VALtec: L-Valine Transport via Diffusion (Extracellular to Cytosol) | L-valine [extracellular space] ⇌ L-valine [cytosol] | several | - | 1154839.3.1416_29.peg | -
VALt2: L valine transport in via proton symport | proton [extracellular space] + L-valine [extracellular space] → proton [cytosol] + L-valine [cytosol] | several | - | SAG0115_RS0109450 or SAG0115_RS0109080 | -
VALt4: L-Valine Transport in via Sodium Symport | Sodium [extracellular space] + L-valine [extracellular space] → Sodium [cytosol] + L-valine [cytosol] | several | - | 1154839.3.1771_27.peg | -
XANt2: xanthine transport in via proton symport | proton [extracellular space] + Xanthine [extracellular space] → proton [cytosol] + Xanthine [cytosol] | several | - | 1154839.3.748.peg | -
estriolup: Transport of estriol-16-glucuronide | 16-Glucuronide-estriol [extracellular space] → 16-Glucuronide-estriol [cytosol] | several | - | 1154839.3.377_58.peg or 1154839.3.378_58.peg | -
r2137: Major Facilitator(MFS) TCDB:2.A.1.14.6 | Chloride [extracellular space] ⇌ Chloride [cytosol] | several | - | SAG0115_RS0101610 or SAG0115_RS0104520 | -
t7ACZP: 7-Aminoclonazepam transport, reversible, hypothetical reaction | 7-Aminoclonazepam [extracellular space] ⇌ 7-Aminoclonazepam [cytosol] | several | - | - | -
tANZP: 7-Amino Nitrozepam transport, reversible, hypothetical reaction | 7-Amino Nitrozepam [extracellular space] ⇌ 7-Amino Nitrozepam [cytosol] | several | - | - | -
tCZP: Clonazepam transport, reversible, hypothetical reaction | Clonazepam [extracellular space] ⇌ Clonazepam [cytosol] | several | - | - | -
tDHNA: Transport of 1,4-Dihydroxy-2-naphthoate, hypothetical reaction | 1,4-Dihydroxy-2-naphthoate [extracellular space] ⇌ 1,4-Dihydroxy-2-naphthoate [cytosol] | several | - | - | -
tNCAP: Nitrosochloramphenicol transport, reversible, hypothetical reaction | Nitrosochloramphenicol [extracellular space] ⇌ Nitrosochloramphenicol [cytosol] | several | - | - | -
tNZP: Nitrazepam transport, reversible, hypothetical reaction | Nitrazepam, Benzalin, Neozepam [extracellular space] ⇌ Nitrazepam, Benzalin, Neozepam [cytosol] | several | - | - | -
CD2t6r: cadmium transport out via antiport, reversible | Cadmium [cytosol] + proton [extracellular space] + potassium [extracellular space] ⇌ Cadmium [extracellular space] + proton [cytosol] + potassium [cytosol] | several | - | SAG0115_RS0105610 | -
Kt1r: potassium transport via uniport reversible (facilitated diffusion) | potassium [extracellular space] ⇌ potassium [cytosol] | several | - | - | -
Kt3: potassium proton antiporter irreversible | proton [extracellular space] + potassium [cytosol] → proton [cytosol] + potassium [extracellular space] | several | - | (SAG0115_RS0109300 or SAG0115_RS0109110) or (SAG0115_RS0109305 or SAG0115_RS0109105) | -
ZN2t4: Zinc transport out via antiport | proton [extracellular space] + potassium [extracellular space] + Zinc [cytosol] ⇌ proton [cytosol] + potassium [cytosol] + Zinc [extracellular space] | several | - | SAG0115_RS0105610 | -
ZNabc: zinc transport via ABC system | ATP [cytosol] + Water [cytosol] + Zinc [extracellular space] → ADP [cytosol] + proton [cytosol] + hydrogenphosphate [cytosol] + Zinc [cytosol] | several | 3.6.3.5 | SAG0115_RS0108095 and unknown gene and SAG0115_RS0108090 | -
CHLPHNCLte: beta-glucuronidase reaction product export Chloramphenicol | Chloramphenicol [cytosol] → Chloramphenicol [extracellular space] | several | - | - | -
tCAP: Chloramphenicol transport, reversible, hypothetical reaction | Chloramphenicol [extracellular space] ⇌ Chloramphenicol [cytosol] | several | - | - | -
Cuabc: Copper transport via ABC system | ATP [cytosol] + Cu2+ [extracellular space] + Water [cytosol] → ADP [cytosol] + Cu2+ [cytosol] + proton [cytosol] + hydrogenphosphate [cytosol] | several | 3.6.3.4 | SAG0115_RS0100950 | -
Cut1: Copper export via ATPase | ATP [cytosol] + Cu2+ [cytosol] + Water [cytosol] → ADP [cytosol] + Cu2+ [extracellular space] + proton [cytosol] + hydrogenphosphate [cytosol] | several | 3.6.3, 3.6.3.4 | SAG0115_RS0100950 | -
HST_3_GLCt: transport of D-Glucuronate Hesperetin 3-O-Glucuronide (Aglycone Of Hesperidin) | Hesperetin 3-O-Glucuronide (Aglycone Of Hesperidin) [extracellular space] → Hesperetin 3-O-Glucuronide (Aglycone Of Hesperidin) [cytosol] | several | - | 1154839.3.377_58.peg or 1154839.3.378_58.peg | -
HST_3_GLCte: beta-glucuronidase reaction product export Hesperetin 3-O-Glucuronide (Aglycone Of Hesperidin) | Hesperetin 3-O-Glucuronide (Aglycone Of Hesperidin) [cytosol] → Hesperetin 3-O-Glucuronide (Aglycone Of Hesperidin) [extracellular space] | several | - | - | -
HST_7_GLCt: transport of D-Glucuronate Hesperetin 7-O-Glucuronide (Aglycone Of Hesperidin) | Hesperetin 7-O-Glucuronide (Aglycone Of Hesperidin) [extracellular space] → Hesperetin 7-O-Glucuronide (Aglycone Of Hesperidin) [cytosol] | several | - | 1154839.3.377_58.peg or 1154839.3.378_58.peg | -
HST_7_GLCte: beta-glucuronidase reaction product export Hesperetin 7-O-Glucuronide (Aglycone Of Hesperidin) | Hesperetin 7-O-Glucuronide (Aglycone Of Hesperidin) [cytosol] → Hesperetin 7-O-Glucuronide (Aglycone Of Hesperidin) [extracellular space] | several | - | - | -
MG2abc: magnesium transport via ABC system | ATP [cytosol] + Water [cytosol] + magnesium [extracellular space] → ADP [cytosol] + proton [cytosol] + magnesium [cytosol] + hydrogenphosphate [cytosol] | several | 3.6.3.2 | - | -
MGt5: magnesium transport in/out via permease (no H+) | magnesium [cytosol] ⇌ magnesium [extracellular space] | several | - | (WP_000812121.1 or QOR44_RS04195 [WP_000634649.1]) or (SAG0115_RS0101155 or SAG0115_RS0102795 or SAG0115_RS0108715) | -
RIBABCte: D-ribose transport out via ABC system | ATP [cytosol] + Water [cytosol] + D-ribose [cytosol] → ADP [cytosol] + proton [cytosol] + hydrogenphosphate [cytosol] + D-ribose [extracellular space] | several | - | SAG0115_RS0106080 and SAG0115_RS0106070 and SAG0115_RS0106075 and SAG0115_RS0106065 | -
RIBabc: D-ribose transport via ABC system | ATP [cytosol] + Water [cytosol] + D-ribose [extracellular space] → ADP [cytosol] + proton [cytosol] + hydrogenphosphate [cytosol] + D-ribose [cytosol] | several | 3.6.3.17 | SAG0115_RS0106080 and SAG0115_RS0106070 and SAG0115_RS0106075 and SAG0115_RS0106065 | -
TLF_A_M5t: transport of D-Glucuronate N-(2-Methyl-3-Chloro-5-Hydroxyphenyl)-Anthranilic Acid | N-(2-Methyl-3-Chloro-5-Hydroxyphenyl)-Anthranilic Acid [extracellular space] → N-(2-Methyl-3-Chloro-5-Hydroxyphenyl)-Anthranilic Acid [cytosol] | several | - | 1154839.3.377_58.peg or 1154839.3.378_58.peg | -
TLF_A_M5te: beta-glucuronidase reaction product export N-(2-Methyl-3-Chloro-5-Hydroxyphenyl)-Anthranilic Acid | N-(2-Methyl-3-Chloro-5-Hydroxyphenyl)-Anthranilic Acid [cytosol] → N-(2-Methyl-3-Chloro-5-Hydroxyphenyl)-Anthranilic Acid [extracellular space] | several | - | - | -